# Glycolysis / Gluconeogenesis - Chlamydia psittaci 01DC12
KEGG pathway cpsd00010
Organism: Chlamydia psittaci 01DC12 (Prokaryotes > Bacteria > Chlamydiota > Chlamydia)
Projected from a reference pathway through KEGG orthologs, so not all of it need apply to this organism.
Class: Metabolism > Carbohydrate metabolism

[Glycolysis, core module involving three-carbon compounds (module M00002, complete in this genome)]
1. Glycerone phosphate <=> D-Glyceraldehyde 3-phosphate. D-Glyceraldehyde 3-phosphate <=> Glycerone phosphate (R01015, EC 5.3.1.1). Catalysed by triosephosphate isomerase (TIM): tpiA (BN356_3111).
2. D-Glyceraldehyde 3-phosphate <=> 3-Phospho-D-glyceroyl phosphate. D-Glyceraldehyde 3-phosphate + Orthophosphate + NAD+ <=> 3-Phospho-D-glyceroyl phosphate + NADH + H+ (R01061, EC 1.2.1.12). Catalysed by glyceraldehyde 3-phosphate dehydrogenase (phosphorylating): gapA (BN356_1211).
3. 3-Phospho-D-glyceroyl phosphate <=> 3-Phospho-D-glycerate. ATP + 3-Phospho-D-glycerate <=> ADP + 3-Phospho-D-glyceroyl phosphate (R01512, EC 2.7.2.3). Catalysed by phosphoglycerate kinase: pgk (BN356_0671).
4. 3-Phospho-D-glycerate <=> 2-Phospho-D-glycerate. 2-Phospho-D-glycerate <=> 3-Phospho-D-glycerate (R01518, EC 5.4.2.11). Catalysed by 2,3-bisphosphoglycerate-dependent phosphoglycerate mutase: BN356_8931.
5. 2-Phospho-D-glycerate <=> Phosphoenolpyruvate. 2-Phospho-D-glycerate <=> Phosphoenolpyruvate + H2O (R00658, EC 4.2.1.11). Catalysed by enolase 1/2/3: eno (BN356_9531).
6. Phosphoenolpyruvate => Pyruvate. ATP + Pyruvate <=> ADP + Phosphoenolpyruvate (R00200, EC 2.7.1.40). Catalysed by pyruvate kinase: pykA (BN356_6631).

[Pyruvate oxidation, pyruvate => acetyl-CoA (module M00307, complete in this genome)]
1. Pyruvate + Thiamin diphosphate => 2-(alpha-Hydroxyethyl)thiamine diphosphate. Pyruvate + Thiamin diphosphate <=> 2-(alpha-Hydroxyethyl)thiamine diphosphate + CO2 (R00014, EC 1.2.4.1). Catalysed by pyruvate dehydrogenase E1 component subunit alpha: pdhA (BN356_4741); pyruvate dehydrogenase E1 component subunit beta: pdhB (BN356_4731).
2. 2-(alpha-Hydroxyethyl)thiamine diphosphate + Enzyme N6-(lipoyl)lysine <=> [Dihydrolipoyllysine-residue acetyltransferase] S-acetyldihydrolipoyllysine + Thiamin diphosphate (R03270, EC 1.2.4.1). Catalysed by pyruvate dehydrogenase E1 component subunit alpha: pdhA; pyruvate dehydrogenase E1 component subunit beta: pdhB.
3. [Dihydrolipoyllysine-residue acetyltransferase] S-acetyldihydrolipoyllysine <=> Acetyl-CoA + Enzyme N6-(dihydrolipoyl)lysine. Acetyl-CoA + Enzyme N6-(dihydrolipoyl)lysine <=> CoA + [Dihydrolipoyllysine-residue acetyltransferase] S-acetyldihydrolipoyllysine (R02569, EC 2.3.1.12). Catalysed by pyruvate dehydrogenase E2 component (dihydrolipoyllysine-residue acetyltransferase): pdhC (BN356_4721).
* Alternative to steps 1-3: Pyruvate => Acetyl-CoA. Pyruvate + CoA + NAD+ <=> Acetyl-CoA + CO2 + NADH + H+ (R00209, EC 1.2.1.104). Catalysed by pyruvate dehydrogenase E1 component subunit alpha: pdhA; pyruvate dehydrogenase E1 component subunit beta: pdhB; dihydrolipoyl dehydrogenase: pdhD (BN356_9231); pyruvate dehydrogenase E2 component (dihydrolipoyllysine-residue acetyltransferase): pdhC.
4. Enzyme N6-(dihydrolipoyl)lysine <=> Enzyme N6-(lipoyl)lysine. Enzyme N6-(dihydrolipoyl)lysine + NAD+ <=> Enzyme N6-(lipoyl)lysine + NADH + H+ (R07618, EC 1.8.1.4). Catalysed by dihydrolipoyl dehydrogenase: pdhD.

[Glycolysis (Embden-Meyerhof pathway), glucose => pyruvate (module M00001, partly present)]
1. alpha-D-Glucose => alpha-D-Glucose 6-phosphate. Reaction R01786 or R02189 or R09085. No gene is listed for this step.
2. alpha-D-Glucose 6-phosphate <=> D-Fructose 6-phosphate (R13199, EC 5.3.1.9). Catalysed by glucose-6-phosphate isomerase: pgi (BN356_7241).
3. D-Fructose 6-phosphate => D-Fructose 1,6-bisphosphate. ATP + D-Fructose 6-phosphate <=> ADP + D-Fructose 1,6-bisphosphate (R00756, EC 2.7.1.11). Catalysed by 6-phosphofructokinase 1: BN356_5961.
4. D-Fructose 1,6-bisphosphate <=> Glycerone phosphate + D-Glyceraldehyde 3-phosphate (R01068, EC 4.1.2.13). Catalysed by fructose-bisphosphate aldolase, class I: fbaB (BN356_4951).
5. Glycerone phosphate <=> D-Glyceraldehyde 3-phosphate. Reaction R01015 (tpiA), as in step 1 of module M00002.
6. D-Glyceraldehyde 3-phosphate <=> 3-Phospho-D-glyceroyl phosphate. Reaction R01061 (gapA), as in step 2 of module M00002.
7. 3-Phospho-D-glyceroyl phosphate <=> 3-Phospho-D-glycerate. Reaction R01512 (pgk), as in step 3 of module M00002.
8. 3-Phospho-D-glycerate <=> 2-Phospho-D-glycerate. Reaction R01518 (BN356_8931), as in step 4 of module M00002.
9. 2-Phospho-D-glycerate <=> Phosphoenolpyruvate. Reaction R00658 (eno), as in step 5 of module M00002.
10. Phosphoenolpyruvate => Pyruvate. Reaction R00200 (pykA), as in step 6 of module M00002.

[Gluconeogenesis, oxaloacetate => fructose-6P (module M00003, partly present)]
1. Oxaloacetate => Phosphoenolpyruvate. GTP + Oxaloacetate <=> GDP + Phosphoenolpyruvate + CO2 (R00431, EC 4.1.1.32). Catalysed by phosphoenolpyruvate carboxykinase (GTP): BN356_9051. Alternatively: ITP + Oxaloacetate <=> IDP + Phosphoenolpyruvate + CO2 (R00726, EC 4.1.1.32). Catalysed by phosphoenolpyruvate carboxykinase (GTP): BN356_9051.
2. Phosphoenolpyruvate <=> 2-Phospho-D-glycerate. Reaction R00658 (eno), as in step 5 of module M00002.
3. 2-Phospho-D-glycerate <=> 3-Phospho-D-glycerate. Reaction R01518 (BN356_8931), as in step 4 of module M00002.
4. 3-Phospho-D-glycerate <=> 3-Phospho-D-glyceroyl phosphate. Reaction R01512 (pgk), as in step 3 of module M00002.
5. 3-Phospho-D-glyceroyl phosphate <=> D-Glyceraldehyde 3-phosphate. Reaction R01061 (gapA), as in step 2 of module M00002.
6. D-Glyceraldehyde 3-phosphate <=> Glycerone phosphate. Reaction R01015 (tpiA), as in step 1 of module M00002.
7. Glycerone phosphate + D-Glyceraldehyde 3-phosphate <=> D-Fructose 1,6-bisphosphate. Reaction R01068 (fbaB), as in step 4 of module M00001.
8. D-Fructose 1,6-bisphosphate => D-Fructose 6-phosphate. Reaction R00762. No gene is listed for this step.

[Further reactions]
* alpha-D-Glucose 6-phosphate <=> beta-D-Glucose 6-phosphate (R02739, EC 5.3.1.9). Catalysed by glucose-6-phosphate isomerase: pgi.
* alpha-D-Glucose 6-phosphate <=> beta-D-Fructose 6-phosphate (R02740, EC 5.3.1.9). Catalysed by glucose-6-phosphate isomerase: pgi.
* D-Fructose 6-phosphate <=> D-Fructose 1,6-bisphosphate. Diphosphate + D-Fructose 6-phosphate <=> Orthophosphate + D-Fructose 1,6-bisphosphate (R00764, EC 2.7.1.90). Catalysed by diphosphate-dependent phosphofructokinase: BN356_5981.

[Modules complete in this genome]
* Glycolysis, core module involving three-carbon compounds (M00002)
* Pyruvate oxidation, pyruvate => acetyl-CoA (M00307)
